modelSCE_Insulin (edkerk/pcSecYeastSpecies): Transport (part 10 of 50)
Organism: Saccharomyces cerevisiae S288C
9744 reactions and 290 genes.
The model file names no subsystems; reactions are grouped by the subsystem or pathway that their identifiers have in BiGG, VMH, KEGG or MetaCyc, so a group may be only a fragment of its pathway.

reaction | equation | compartment | EC | gene rule | PMID
r_0669_complex_formation | YLR355C_folding [mitochondrion] -> r_0669_complex [cytoplasm] | several | - | - | -
r_0671_complex_formation | YBL098W_folding [mitochondrion] -> r_0671_complex [cytoplasm] | several | - | - | -
r_0672_fwd_complex_formation | 6 YHR037W_folding [mitochondrion] -> r_0672_fwd_complex [cytoplasm] | several | - | - | -
r_0672_rvs_complex_formation | 6 YHR037W_folding [mitochondrion] -> r_0672_rvs_complex [cytoplasm] | several | - | - | -
r_0673_fwd_complex_formation | 6 YHR037W_folding [mitochondrion] -> r_0673_fwd_complex [cytoplasm] | several | - | - | -
r_0673_rvs_complex_formation | 6 YHR037W_folding [mitochondrion] -> r_0673_rvs_complex [cytoplasm] | several | - | - | -
r_0674_fwd_complex_formation | YLR089C_folding [mitochondrion] -> r_0674_fwd_complex [cytoplasm] | several | - | - | -
r_0674_rvs_complex_formation | YLR089C_folding [mitochondrion] -> r_0674_rvs_complex [cytoplasm] | several | - | - | -
r_0676_fwd_complex_formation | 4 YMR226C_folding [nucleus] -> r_0676_fwd_complex [cytoplasm] | several | - | - | -
r_0676_rvs_complex_formation | 4 YMR226C_folding [nucleus] -> r_0676_rvs_complex [cytoplasm] | several | - | - | -
r_0682_complex_formation | YKL106W_folding [mitochondrion] -> r_0682_complex [cytoplasm] | several | - | - | -
r_0689_complex_formation | YCL064C_folding [mitochondrion] -> r_0689_complex [cytoplasm] | several | - | - | -
r_0690_complex_formation | 4 YMR226C_folding [nucleus] -> r_0690_complex [cytoplasm] | several | - | - | -
r_0692_complex_formation | YCL064C_folding [mitochondrion] -> r_0692_complex [cytoplasm] | several | - | - | -
r_0693_complex_formation | YER086W_folding [mitochondrion] -> r_0693_complex [cytoplasm] | several | - | - | -
r_0697_complex_formation | YML004C_folding [nucleus] -> r_0697_complex [cytoplasm] | several | - | - | -
r_0698_complex_formation | YHR072W_folding [endoplasmic reticulum] -> r_0698_complex [cytoplasm] | several | - | - | -
r_0700_fwd_complex_formation | YHR208W_folding [mitochondrion] -> r_0700_fwd_complex [cytoplasm] | several | - | - | -
r_0700_rvs_complex_formation | YHR208W_folding [mitochondrion] -> r_0700_rvs_complex [cytoplasm] | several | - | - | -
r_0702_complex_formation | YLR382C_folding [mitochondrion] -> r_0702_complex [cytoplasm] | several | - | - | -
r_0712_complex_formation | YNL073W_folding [mitochondrion] -> r_0712_complex [cytoplasm] | several | - | - | -
r_0713_fwd_complex_formation | YKL085W_folding [mitochondrion] -> r_0713_fwd_complex [cytoplasm] | several | - | - | -
r_0713_rvs_complex_formation | YKL085W_folding [mitochondrion] -> r_0713_rvs_complex [cytoplasm] | several | - | - | -
r_0715_fwd_complex_formation | 2 YDL078C_folding [peroxisome] -> r_0715_fwd_complex [cytoplasm] | several | - | - | -
r_0715_rvs_complex_formation | 2 YDL078C_folding [peroxisome] -> r_0715_rvs_complex [cytoplasm] | several | - | - | -
r_0718_complex_formation | YKL029C_folding [mitochondrion] -> r_0718_complex [cytoplasm] | several | - | - | -
r_0719_complex_formation | YKL029C_folding [mitochondrion] -> r_0719_complex [cytoplasm] | several | - | - | -
r_0721_fwd_complex_formation | YKL192C_folding [mitochondrion] + YOR221C_folding [mitochondrion] -> r_0721_fwd_complex [cytoplasm] | several | - | - | -
r_0721_rvs_complex_formation | YKL192C_folding [mitochondrion] + YOR221C_folding [mitochondrion] -> r_0721_rvs_complex [cytoplasm] | several | - | - | -
r_0724_fwd_complex_formation | YBR084W_folding [mitochondrion] -> r_0724_fwd_complex [cytoplasm] | several | - | - | -
r_0724_rvs_complex_formation | YBR084W_folding [mitochondrion] -> r_0724_rvs_complex [cytoplasm] | several | - | - | -
r_0728_complex_formation | YBL013W_folding [mitochondrion] -> r_0728_complex [cytoplasm] | several | - | - | -
r_0730_complex_formation | YGR171C_folding [mitochondrion] -> r_0730_complex [cytoplasm] | several | - | - | -
r_0733_fwd_complex_formation | YBR084W_folding [mitochondrion] -> r_0733_fwd_complex [cytoplasm] | several | - | - | -
r_0733_rvs_complex_formation | YBR084W_folding [mitochondrion] -> r_0733_rvs_complex [cytoplasm] | several | - | - | -
r_0734_complex_formation | YPR006C_folding [mitochondrion] -> r_0734_complex [cytoplasm] | several | - | - | -
r_0759_complex_formation | 4 YER069W_folding [mitochondrion] -> r_0759_complex [cytoplasm] | several | - | - | -
r_0760_fwd_complex_formation | 2 YFL017C_folding [nucleus] -> r_0760_fwd_complex [cytoplasm] | several | - | - | -
r_0760_rvs_complex_formation | 2 YFL017C_folding [nucleus] -> r_0760_rvs_complex [cytoplasm] | several | - | - | -
r_0761_1_fwd_complex_formation | YJL071W_folding [mitochondrion] -> r_0761_1_fwd_complex [cytoplasm] | several | - | - | -
r_0761_1_rvs_complex_formation | YJL071W_folding [mitochondrion] -> r_0761_1_rvs_complex [cytoplasm] | several | - | - | -
r_0761_2_fwd_complex_formation | YMR062C_folding [mitochondrion] -> r_0761_2_fwd_complex [cytoplasm] | several | - | - | -
r_0761_2_rvs_complex_formation | YMR062C_folding [mitochondrion] -> r_0761_2_rvs_complex [cytoplasm] | several | - | - | -
r_0766_3_complex_formation | 4 YPL188W_folding [mitochondrion] -> r_0766_3_complex [cytoplasm] | several | - | - | -
r_0767_1_complex_formation | YDL042C_folding [nucleus] -> r_0767_1_complex [cytoplasm] | several | - | - | -
r_0767_2_complex_formation | YDR191W_folding [nucleus] -> r_0767_2_complex [cytoplasm] | several | - | - | -
r_0767_3_complex_formation | YOL068C_folding [nucleus] -> r_0767_3_complex [cytoplasm] | several | - | - | -
r_0767_5_complex_formation | 3 YPL015C_folding [nucleus] -> r_0767_5_complex [cytoplasm] | several | - | - | -
r_0768_complex_formation | YHR074W_folding [nucleus] -> r_0768_complex [cytoplasm] | several | - | - | -
r_0769_fwd_complex_formation | YHR074W_folding [nucleus] -> r_0769_fwd_complex [cytoplasm] | several | - | - | -
r_0769_rvs_complex_formation | YHR074W_folding [nucleus] -> r_0769_rvs_complex [cytoplasm] | several | - | - | -
r_0770_1_complex_formation | YDL085W_folding [mitochondrion] -> r_0770_1_complex [cytoplasm] | several | - | - | -
r_0770_2_complex_formation | YMR145C_folding [mitochondrion] -> r_0770_2_complex [cytoplasm] | several | - | - | -
r_0772_3_complex_formation | 4 YPL188W_folding [mitochondrion] -> r_0772_3_complex [cytoplasm] | several | - | - | -
r_0773_complex_formation | 2 YML120C_folding [mitochondrion] -> r_0773_complex [cytoplasm] | several | - | - | -
r_0783_1_complex_formation | YCL047C_folding [nucleus] -> r_0783_1_complex [cytoplasm] | several | - | - | -
r_0783_2_complex_formation | YLR328W_folding [nucleus] -> r_0783_2_complex [cytoplasm] | several | - | - | -
r_0784_1_complex_formation | YGR010W_folding [nucleus] -> r_0784_1_complex [cytoplasm] | several | - | - | -
r_0784_2_complex_formation | YLR328W_folding [nucleus] -> r_0784_2_complex [cytoplasm] | several | - | - | -
r_0785_1_complex_formation | YGR010W_folding [nucleus] -> r_0785_1_complex [cytoplasm] | several | - | - | -
r_0785_2_complex_formation | YLR328W_folding [nucleus] -> r_0785_2_complex [cytoplasm] | several | - | - | -
r_0804_2_complex_formation | YLL001W_folding [mitochondrion] -> r_0804_2_complex [cytoplasm] | several | - | - | -
r_0815_2_fwd_complex_formation | YML082W_folding [nucleus] -> r_0815_2_fwd_complex [cytoplasm] | several | - | - | -
r_0815_2_rvs_complex_formation | YML082W_folding [nucleus] -> r_0815_2_rvs_complex [cytoplasm] | several | - | - | -
r_0818_complex_formation | YMR062C_folding [mitochondrion] -> r_0818_complex [cytoplasm] | several | - | - | -
r_0820_1_fwd_complex_formation | 2 YML106W_folding [nucleus] -> r_0820_1_fwd_complex [cytoplasm] | several | - | - | -
r_0820_1_rvs_complex_formation | 2 YML106W_folding [nucleus] -> r_0820_1_rvs_complex [cytoplasm] | several | - | - | -
r_0844_complex_formation | 4 YJR019C_folding [mitochondrion] -> r_0844_complex [cytoplasm] | several | - | - | -
r_0845_complex_formation | 4 YJR019C_folding [mitochondrion] -> r_0845_complex [cytoplasm] | several | - | - | -
r_0847_complex_formation | 4 YJR019C_folding [mitochondrion] -> r_0847_complex [cytoplasm] | several | - | - | -
r_0848_complex_formation | 4 YJR019C_folding [mitochondrion] -> r_0848_complex [cytoplasm] | several | - | - | -
r_0849_complex_formation | 4 YJR019C_folding [mitochondrion] -> r_0849_complex [cytoplasm] | several | - | - | -
r_0850_complex_formation | 4 YJR019C_folding [mitochondrion] -> r_0850_complex [cytoplasm] | several | - | - | -
r_0853_complex_formation | YPR047W_folding [mitochondrion] -> r_0853_complex [cytoplasm] | several | - | - | -
r_0882_fwd_complex_formation | YEL058W_folding [nucleus] -> r_0882_fwd_complex [cytoplasm] | several | - | - | -
r_0882_rvs_complex_formation | YEL058W_folding [nucleus] -> r_0882_rvs_complex [cytoplasm] | several | - | - | -
r_0890_fwd_complex_formation | YEL058W_folding [nucleus] -> r_0890_fwd_complex [cytoplasm] | several | - | - | -
r_0890_rvs_complex_formation | YEL058W_folding [nucleus] -> r_0890_rvs_complex [cytoplasm] | several | - | - | -
r_0906_1_complex_formation | YKL088W_folding [cytoplasm] + YKR072C_folding [nucleus] + YOR054C_folding [cytoplasm] -> r_0906_1_complex [cytoplasm] | several | - | - | -
r_0906_2_complex_formation | YKL088W_folding [cytoplasm] + YKR072C_folding [nucleus] -> r_0906_2_complex [cytoplasm] | several | - | - | -
r_0908_complex_formation | YAR015W_folding [nucleus] -> r_0908_complex [cytoplasm] | several | - | - | -
r_0917_complex_formation | YGR208W_folding [nucleus] -> r_0917_complex [cytoplasm] | several | - | - | -
r_0921_complex_formation | 2 YDR294C_folding [endoplasmic reticulum] -> r_0921_complex [cytoplasm] | several | - | - | -
r_0935_complex_formation | 8 YGL040C_folding [nucleus] -> r_0935_complex [cytoplasm] | several | - | - | -
r_0940_complex_formation | YLR142W_folding [mitochondrion] -> r_0940_complex [cytoplasm] | several | - | - | -
r_0942_complex_formation | YER014W_folding [mitochondrion] -> r_0942_complex [cytoplasm] | several | - | - | -
r_0953_complex_formation | 2 YBR035C_folding [mitochondrion] -> r_0953_complex [cytoplasm] | several | - | - | -
r_0954_complex_formation | 2 YBR035C_folding [mitochondrion] -> r_0954_complex [cytoplasm] | several | - | - | -
r_0955_fwd_complex_formation | 2 YBR035C_folding [mitochondrion] -> r_0955_fwd_complex [cytoplasm] | several | - | - | -
r_0955_rvs_complex_formation | 2 YBR035C_folding [mitochondrion] -> r_0955_rvs_complex [cytoplasm] | several | - | - | -
r_0956_complex_formation | 2 YBR035C_folding [mitochondrion] -> r_0956_complex [cytoplasm] | several | - | - | -
r_0963_complex_formation | YML110C_folding [mitochondrion] + YDR204W_folding [mitochondrion] + YGL119W_folding [mitochondrion] + YGR255C_folding [mitochondrion] + YLR201C_folding [mitochondrion] + YOL096C_folding [mitochondrion] + YOR125C_folding [mitochondrion] -> r_0963_complex [cytoplasm] | several | - | - | -
r_0965_complex_formation | YDR236C_folding [mitochondrion] -> r_0965_complex [cytoplasm] | several | - | - | -
r_0966_complex_formation | YDR236C_folding [mitochondrion] -> r_0966_complex [cytoplasm] | several | - | - | -
r_0967_complex_formation | 5 YOL143C_folding [nucleus] -> r_0967_complex [cytoplasm] | several | - | - | -
r_0974_2_complex_formation | 2 YGR180C_folding [nucleus] -> r_0974_2_complex [cytoplasm] | several | - | - | -
r_0974_4_complex_formation | 2 YJL026W_folding [nucleus] -> r_0974_4_complex [cytoplasm] | several | - | - | -
r_0975_2_complex_formation | 2 YGR180C_folding [nucleus] -> r_0975_2_complex [cytoplasm] | several | - | - | -
r_0975_4_complex_formation | 2 YJL026W_folding [nucleus] -> r_0975_4_complex [cytoplasm] | several | - | - | -
r_0976_2_complex_formation | 2 YGR180C_folding [nucleus] -> r_0976_2_complex [cytoplasm] | several | - | - | -
r_0976_4_complex_formation | 2 YJL026W_folding [nucleus] -> r_0976_4_complex [cytoplasm] | several | - | - | -
r_0977_2_complex_formation | 2 YGR180C_folding [nucleus] -> r_0977_2_complex [cytoplasm] | several | - | - | -
r_0977_4_complex_formation | 2 YJL026W_folding [nucleus] -> r_0977_4_complex [cytoplasm] | several | - | - | -
r_0978_2_complex_formation | 2 YGR180C_folding [nucleus] -> r_0978_2_complex [cytoplasm] | several | - | - | -
r_0978_4_complex_formation | 2 YJL026W_folding [nucleus] -> r_0978_4_complex [cytoplasm] | several | - | - | -
r_0979_2_complex_formation | 2 YGR180C_folding [nucleus] -> r_0979_2_complex [cytoplasm] | several | - | - | -
r_0979_4_complex_formation | 2 YJL026W_folding [nucleus] -> r_0979_4_complex [cytoplasm] | several | - | - | -
r_0982_fwd_complex_formation | 4 YOR095C_folding [nucleus] -> r_0982_fwd_complex [cytoplasm] | several | - | - | -
r_0982_rvs_complex_formation | 4 YOR095C_folding [nucleus] -> r_0982_rvs_complex [cytoplasm] | several | - | - | -
r_0983_complex_formation | YNL129W_folding [vacuole] -> r_0983_complex [cytoplasm] | several | - | - | -
r_0985_complex_formation | YML110C_folding [mitochondrion] + YDR204W_folding [mitochondrion] + YGL119W_folding [mitochondrion] + YGR255C_folding [mitochondrion] + YLR201C_folding [mitochondrion] + YOL096C_folding [mitochondrion] + YOR125C_folding [mitochondrion] -> r_0985_complex [cytoplasm] | several | - | - | -
r_0986_complex_formation | YML008C_folding [mitochondrion] -> r_0986_complex [cytoplasm] | several | - | - | -
r_0995_2_complex_formation | YHR011W_folding [mitochondrion] -> r_0995_2_complex [cytoplasm] | several | - | - | -
r_1001_complex_formation | YPR069C_folding [nucleus] -> r_1001_complex [cytoplasm] | several | - | - | -
r_1003_complex_formation | 2 YDR294C_folding [endoplasmic reticulum] -> r_1003_complex [cytoplasm] | several | - | - | -
r_1010_complex_formation | YGR175C_folding [endoplasmic reticulum] -> r_1010_complex [cytoplasm] | several | - | - | -
r_1011_complex_formation | YGR175C_folding [endoplasmic reticulum] -> r_1011_complex [cytoplasm] | several | - | - | -
r_1021_1_fwd_complex_formation | YDR178W_folding [mitochondrion] + YJL045W_folding [mitochondrion] + YKL141W_folding [mitochondrion] + YLL041C_folding [mitochondrion] -> r_1021_1_fwd_complex [cytoplasm] | several | - | - | -
r_1021_1_rvs_complex_formation | YDR178W_folding [mitochondrion] + YJL045W_folding [mitochondrion] + YKL141W_folding [mitochondrion] + YLL041C_folding [mitochondrion] -> r_1021_1_rvs_complex [cytoplasm] | several | - | - | -
r_1021_2_fwd_complex_formation | YDR178W_folding [mitochondrion] + YKL141W_folding [mitochondrion] + YLL041C_folding [mitochondrion] + YKL148C_folding [mitochondrion] -> r_1021_2_fwd_complex [cytoplasm] | several | - | - | -
r_1021_2_rvs_complex_formation | YDR178W_folding [mitochondrion] + YKL141W_folding [mitochondrion] + YLL041C_folding [mitochondrion] + YKL148C_folding [mitochondrion] -> r_1021_2_rvs_complex [cytoplasm] | several | - | - | -
r_1021_3_fwd_complex_formation | YJL045W_folding [mitochondrion] + YKL141W_folding [mitochondrion] + YLL041C_folding [mitochondrion] + YLR164W_folding [mitochondrion] -> r_1021_3_fwd_complex [cytoplasm] | several | - | - | -
r_1021_3_rvs_complex_formation | YJL045W_folding [mitochondrion] + YKL141W_folding [mitochondrion] + YLL041C_folding [mitochondrion] + YLR164W_folding [mitochondrion] -> r_1021_3_rvs_complex [cytoplasm] | several | - | - | -
r_1022_complex_formation | YGR244C_folding [mitochondrion] + YOR142W_folding [mitochondrion] -> r_1022_complex [cytoplasm] | several | - | - | -
r_1026_complex_formation | YCL050C_folding [nucleus] -> r_1026_complex [cytoplasm] | several | - | - | -
r_1031_1_fwd_complex_formation | YKL132C_folding [mitochondrion] -> r_1031_1_fwd_complex [cytoplasm] | several | - | - | -
r_1031_1_rvs_complex_formation | YKL132C_folding [mitochondrion] -> r_1031_1_rvs_complex [cytoplasm] | several | - | - | -
r_1031_2_fwd_complex_formation | YOR241W_folding [mitochondrion] -> r_1031_2_fwd_complex [cytoplasm] | several | - | - | -
r_1031_2_rvs_complex_formation | YOR241W_folding [mitochondrion] -> r_1031_2_rvs_complex [cytoplasm] | several | - | - | -
r_1032_complex_formation | YBR092C_folding [endoplasmic reticulum] -> r_1032_complex [cytoplasm] | several | - | - | -
r_1033_complex_formation | YBR092C_folding [endoplasmic reticulum] -> r_1033_complex [cytoplasm] | several | - | - | -
r_1041_complex_formation | YCR053W_folding [nucleus] -> r_1041_complex [cytoplasm] | several | - | - | -
r_1043_complex_formation | 2 YKL194C_folding [mitochondrion] -> r_1043_complex [cytoplasm] | several | - | - | -
r_1045_complex_formation | YOR074C_folding [nucleus] -> r_1045_complex [cytoplasm] | several | - | - | -
r_1047_complex_formation | YBR003W_folding [mitochondrion] -> r_1047_complex [cytoplasm] | several | - | - | -
r_1048_1_fwd_complex_formation | YGR043C_folding [nucleus] -> r_1048_1_fwd_complex [cytoplasm] | several | - | - | -
r_1048_1_rvs_complex_formation | YGR043C_folding [nucleus] -> r_1048_1_rvs_complex [cytoplasm] | several | - | - | -
r_1048_2_fwd_complex_formation | YLR354C_folding [nucleus] -> r_1048_2_fwd_complex [cytoplasm] | several | - | - | -
r_1048_2_rvs_complex_formation | YLR354C_folding [nucleus] -> r_1048_2_rvs_complex [cytoplasm] | several | - | - | -
r_1049_1_fwd_complex_formation | 2 YBR117C_folding [nucleus] -> r_1049_1_fwd_complex [cytoplasm] | several | - | - | -
r_1049_1_rvs_complex_formation | 2 YBR117C_folding [nucleus] -> r_1049_1_rvs_complex [cytoplasm] | several | - | - | -
r_1050_1_fwd_complex_formation | 2 YBR117C_folding [nucleus] -> r_1050_1_fwd_complex [cytoplasm] | several | - | - | -
r_1050_1_rvs_complex_formation | 2 YBR117C_folding [nucleus] -> r_1050_1_rvs_complex [cytoplasm] | several | - | - | -
r_1055_complex_formation | YGL026C_folding [nucleus] -> r_1055_complex [cytoplasm] | several | - | - | -
r_1058_complex_formation | YDR268W_folding [mitochondrion] -> r_1058_complex [cytoplasm] | several | - | - | -
r_1067_complex_formation | YPL097W_folding [mitochondrion] -> r_1067_complex [cytoplasm] | several | - | - | -
r_1088_fwd_complex_formation | YHR208W_folding [mitochondrion] -> r_1088_fwd_complex [cytoplasm] | several | - | - | -
r_1088_rvs_complex_formation | YHR208W_folding [mitochondrion] -> r_1088_rvs_complex [cytoplasm] | several | - | - | -
r_1095_1_fwd_complex_formation | YFL001W_folding [nucleus] -> r_1095_1_fwd_complex [cytoplasm] | several | - | - | -
r_1095_1_rvs_complex_formation | YFL001W_folding [nucleus] -> r_1095_1_rvs_complex [cytoplasm] | several | - | - | -
r_1095_2_fwd_complex_formation | YGL063W_folding [mitochondrion] -> r_1095_2_fwd_complex [cytoplasm] | several | - | - | -
r_1095_2_rvs_complex_formation | YGL063W_folding [mitochondrion] -> r_1095_2_rvs_complex [cytoplasm] | several | - | - | -
r_1095_3_fwd_complex_formation | YNL292W_folding [nucleus] -> r_1095_3_fwd_complex [cytoplasm] | several | - | - | -
r_1095_3_rvs_complex_formation | YNL292W_folding [nucleus] -> r_1095_3_rvs_complex [cytoplasm] | several | - | - | -
r_1095_4_fwd_complex_formation | YPL212C_folding [nucleus] -> r_1095_4_fwd_complex [cytoplasm] | several | - | - | -
r_1095_4_rvs_complex_formation | YPL212C_folding [nucleus] -> r_1095_4_rvs_complex [cytoplasm] | several | - | - | -
r_1099_1_fwd_complex_formation | YOR222W_folding [mitochondrion] -> r_1099_1_fwd_complex [cytoplasm] | several | - | - | -
r_1099_1_rvs_complex_formation | YOR222W_folding [mitochondrion] -> r_1099_1_rvs_complex [cytoplasm] | several | - | - | -
r_1099_2_fwd_complex_formation | YPL134C_folding [mitochondrion] -> r_1099_2_fwd_complex [cytoplasm] | several | - | - | -
r_1099_2_rvs_complex_formation | YPL134C_folding [mitochondrion] -> r_1099_2_rvs_complex [cytoplasm] | several | - | - | -
r_1110_1_fwd_complex_formation | YBL030C_folding [mitochondrion] -> r_1110_1_fwd_complex [cytoplasm] | several | - | - | -
r_1110_1_rvs_complex_formation | YBL030C_folding [mitochondrion] -> r_1110_1_rvs_complex [cytoplasm] | several | - | - | -
r_1110_2_fwd_complex_formation | YBR085W_folding [mitochondrion] -> r_1110_2_fwd_complex [cytoplasm] | several | - | - | -
r_1110_2_rvs_complex_formation | YBR085W_folding [mitochondrion] -> r_1110_2_rvs_complex [cytoplasm] | several | - | - | -
r_1110_3_fwd_complex_formation | YMR056C_folding [mitochondrion] -> r_1110_3_fwd_complex [cytoplasm] | several | - | - | -
r_1110_3_rvs_complex_formation | YMR056C_folding [mitochondrion] -> r_1110_3_rvs_complex [cytoplasm] | several | - | - | -
r_1112_fwd_complex_formation | YMR241W_folding [mitochondrion] -> r_1112_fwd_complex [cytoplasm] | several | - | - | -
r_1112_rvs_complex_formation | YMR241W_folding [mitochondrion] -> r_1112_rvs_complex [cytoplasm] | several | - | - | -
r_1118_complex_formation | YPR021C_folding [mitochondrion] -> r_1118_complex [cytoplasm] | several | - | - | -
r_1120_complex_formation | YOR100C_folding [mitochondrion] -> r_1120_complex [cytoplasm] | several | - | - | -
r_1126_fwd_complex_formation | YBR291C_folding [mitochondrion] -> r_1126_fwd_complex [cytoplasm] | several | - | - | -
r_1126_rvs_complex_formation | YBR291C_folding [mitochondrion] -> r_1126_rvs_complex [cytoplasm] | several | - | - | -
r_1127_fwd_complex_formation | YBR291C_folding [mitochondrion] -> r_1127_fwd_complex [cytoplasm] | several | - | - | -
r_1127_rvs_complex_formation | YBR291C_folding [mitochondrion] -> r_1127_rvs_complex [cytoplasm] | several | - | - | -
r_1128_fwd_complex_formation | YBR291C_folding [mitochondrion] -> r_1128_fwd_complex [cytoplasm] | several | - | - | -
r_1128_rvs_complex_formation | YBR291C_folding [mitochondrion] -> r_1128_rvs_complex [cytoplasm] | several | - | - | -
r_1129_complex_formation | YHR002W_folding [mitochondrion] -> r_1129_complex [cytoplasm] | several | - | - | -
r_1130_complex_formation | YBR192W_folding [mitochondrion] -> r_1130_complex [cytoplasm] | several | - | - | -
r_1131_complex_formation | YBR192W_folding [mitochondrion] -> r_1131_complex [cytoplasm] | several | - | - | -
r_1151_complex_formation | YIL134W_folding [mitochondrion] -> r_1151_complex [cytoplasm] | several | - | - | -
r_1171_3_complex_formation | YPL189W_folding [endoplasmic reticulum] -> r_1171_3_complex [cytoplasm] | several | - | - | -
r_1175_complex_formation | YDL198C_folding [mitochondrion] -> r_1175_complex [cytoplasm] | several | - | - | -
r_1179_1_complex_formation | YJL133W_folding [mitochondrion] -> r_1179_1_complex [cytoplasm] | several | - | - | -
r_1179_2_complex_formation | YKR052C_folding [mitochondrion] -> r_1179_2_complex [cytoplasm] | several | - | - | -
r_1186_2_fwd_complex_formation | YDR508C_folding [mitochondrion] -> r_1186_2_fwd_complex [cytoplasm] | several | - | - | -
r_1186_2_rvs_complex_formation | YDR508C_folding [mitochondrion] -> r_1186_2_rvs_complex [cytoplasm] | several | - | - | -
r_1192_5_fwd_complex_formation | YDR508C_folding [mitochondrion] -> r_1192_5_fwd_complex [cytoplasm] | several | - | - | -
r_1192_5_rvs_complex_formation | YDR508C_folding [mitochondrion] -> r_1192_5_rvs_complex [cytoplasm] | several | - | - | -
r_1194_complex_formation | YPR021C_folding [mitochondrion] -> r_1194_complex [cytoplasm] | several | - | - | -
r_1199_2_fwd_complex_formation | YDR508C_folding [mitochondrion] -> r_1199_2_fwd_complex [cytoplasm] | several | - | - | -
r_1199_2_rvs_complex_formation | YDR508C_folding [mitochondrion] -> r_1199_2_rvs_complex [cytoplasm] | several | - | - | -
r_1211_5_fwd_complex_formation | YDR508C_folding [mitochondrion] -> r_1211_5_fwd_complex [cytoplasm] | several | - | - | -
r_1211_5_rvs_complex_formation | YDR508C_folding [mitochondrion] -> r_1211_5_rvs_complex [cytoplasm] | several | - | - | -
r_1214_4_fwd_complex_formation | YDR508C_folding [mitochondrion] -> r_1214_4_fwd_complex [cytoplasm] | several | - | - | -
r_1214_4_rvs_complex_formation | YDR508C_folding [mitochondrion] -> r_1214_4_rvs_complex [cytoplasm] | several | - | - | -
r_1217_2_fwd_complex_formation | YDR508C_folding [mitochondrion] -> r_1217_2_fwd_complex [cytoplasm] | several | - | - | -
r_1217_2_rvs_complex_formation | YDR508C_folding [mitochondrion] -> r_1217_2_rvs_complex [cytoplasm] | several | - | - | -
r_1218_4_fwd_complex_formation | YDR508C_folding [mitochondrion] -> r_1218_4_fwd_complex [cytoplasm] | several | - | - | -
r_1218_4_rvs_complex_formation | YDR508C_folding [mitochondrion] -> r_1218_4_rvs_complex [cytoplasm] | several | - | - | -
r_1226_complex_formation | YLR348C_folding [mitochondrion] -> r_1226_complex [cytoplasm] | several | - | - | -
r_1228_complex_formation | YBR180W_folding [peroxisome] -> r_1228_complex [cytoplasm] | several | - | - | -
r_1229_1_complex_formation | YEL006W_folding [mitochondrion] -> r_1229_1_complex [cytoplasm] | several | - | - | -
r_1229_2_complex_formation | YIL006W_folding [mitochondrion] -> r_1229_2_complex [cytoplasm] | several | - | - | -
r_1230_complex_formation | YIL006W_folding [mitochondrion] -> r_1230_complex [cytoplasm] | several | - | - | -
r_1231_complex_formation | YIL006W_folding [mitochondrion] -> r_1231_complex [cytoplasm] | several | - | - | -
r_1232_complex_formation | YIL006W_folding [mitochondrion] -> r_1232_complex [cytoplasm] | several | - | - | -
r_1237_complex_formation | YOR130C_folding [mitochondrion] -> r_1237_complex [cytoplasm] | several | - | - | -
r_1239_complex_formation | YKL120W_folding [mitochondrion] -> r_1239_complex [cytoplasm] | several | - | - | -
r_1245_1_complex_formation | YER053C_folding [mitochondrion] -> r_1245_1_complex [cytoplasm] | several | - | - | -
r_1245_2_complex_formation | YJR077C_folding [mitochondrion] -> r_1245_2_complex [cytoplasm] | several | - | - | -
r_1256_fwd_complex_formation | YNL003C_folding [mitochondrion] -> r_1256_fwd_complex [cytoplasm] | several | - | - | -
r_1256_rvs_complex_formation | YNL003C_folding [mitochondrion] -> r_1256_rvs_complex [cytoplasm] | several | - | - | -
r_1264_complex_formation | YLR348C_folding [mitochondrion] -> r_1264_complex [cytoplasm] | several | - | - | -
r_1265_complex_formation | YJR095W_folding [mitochondrion] -> r_1265_complex [cytoplasm] | several | - | - | -
r_1269_complex_formation | YGR096W_folding [mitochondrion] -> r_1269_complex [cytoplasm] | several | - | - | -
r_1275_complex_formation | YBR192W_folding [mitochondrion] -> r_1275_complex [cytoplasm] | several | - | - | -
r_1276_complex_formation | YBR192W_folding [mitochondrion] -> r_1276_complex [cytoplasm] | several | - | - | -
r_1574_fwd_complex_formation | YKL120W_folding [mitochondrion] -> r_1574_fwd_complex [cytoplasm] | several | - | - | -
r_1574_rvs_complex_formation | YKL120W_folding [mitochondrion] -> r_1574_rvs_complex [cytoplasm] | several | - | - | -
r_1619_complex_formation | YER037W_folding [nucleus] -> r_1619_complex [cytoplasm] | several | - | - | -
r_1623_complex_formation | YER183C_folding [mitochondrion] -> r_1623_complex [cytoplasm] | several | - | - | -
r_1624_complex_formation | YER183C_folding [mitochondrion] -> r_1624_complex [cytoplasm] | several | - | - | -
r_1642_fwd_complex_formation | YPR011C_folding [mitochondrion] -> r_1642_fwd_complex [cytoplasm] | several | - | - | -
r_1642_rvs_complex_formation | YPR011C_folding [mitochondrion] -> r_1642_rvs_complex [cytoplasm] | several | - | - | -
r_1657_complex_formation | YBR147W_folding [mitochondrion] -> r_1657_complex [cytoplasm] | several | - | - | -
r_1658_complex_formation | YDR508C_folding [mitochondrion] -> r_1658_complex [cytoplasm] | several | - | - | -
r_1805_2_fwd_complex_formation | YGL104C_folding [mitochondrion] -> r_1805_2_fwd_complex [cytoplasm] | several | - | - | -
r_1805_2_rvs_complex_formation | YGL104C_folding [mitochondrion] -> r_1805_2_rvs_complex [cytoplasm] | several | - | - | -
r_1811_fwd_complex_formation | YPR058W_folding [mitochondrion] -> r_1811_fwd_complex [cytoplasm] | several | - | - | -
r_1811_rvs_complex_formation | YPR058W_folding [mitochondrion] -> r_1811_rvs_complex [cytoplasm] | several | - | - | -
r_1837_complex_formation | YBR147W_folding [mitochondrion] -> r_1837_complex [cytoplasm] | several | - | - | -
r_1838_1_complex_formation | YDL131W_folding [mitochondrion] -> r_1838_1_complex [cytoplasm] | several | - | - | -
r_1882_complex_formation | YOR100C_folding [mitochondrion] -> r_1882_complex [cytoplasm] | several | - | - | -
r_1919_complex_formation | YBR147W_folding [mitochondrion] -> r_1919_complex [cytoplasm] | several | - | - | -
r_1935_complex_formation | YDR508C_folding [mitochondrion] -> r_1935_complex [cytoplasm] | several | - | - | -
r_1976_complex_formation | YOR100C_folding [mitochondrion] -> r_1976_complex [cytoplasm] | several | - | - | -
r_2034_1_complex_formation | YGL080W_folding [mitochondrion] + YGR243W_folding [mitochondrion] -> r_2034_1_complex [cytoplasm] | several | - | - | -
r_2034_2_complex_formation | YGL080W_folding [mitochondrion] + YHR162W_folding [mitochondrion] -> r_2034_2_complex [cytoplasm] | several | - | - | -
r_2045_fwd_complex_formation | YDR508C_folding [mitochondrion] -> r_2045_fwd_complex [cytoplasm] | several | - | - | -
r_2045_rvs_complex_formation | YDR508C_folding [mitochondrion] -> r_2045_rvs_complex [cytoplasm] | several | - | - | -
r_2072_complex_formation | YDR508C_folding [mitochondrion] -> r_2072_complex [cytoplasm] | several | - | - | -
r_2115_1_complex_formation | 4 YBR145W_folding [nucleus] -> r_2115_1_complex [cytoplasm] | several | - | - | -
r_2116_1_complex_formation | YMR110C_folding [mitochondrion] -> r_2116_1_complex [cytoplasm] | several | - | - | -
r_2116_3_complex_formation | YER073W_folding [mitochondrion] -> r_2116_3_complex [cytoplasm] | several | - | - | -
r_2116_4_complex_formation | YOR374W_folding [mitochondrion] -> r_2116_4_complex [cytoplasm] | several | - | - | -
r_2126_complex_formation | 2 YKR043C_folding [nucleus] -> r_2126_complex [cytoplasm] | several | - | - | -
r_2131_complex_formation | 2 YDL066W_folding [mitochondrion] -> r_2131_complex [cytoplasm] | several | - | - | -
r_2132_1_complex_formation | YOR222W_folding [mitochondrion] -> r_2132_1_complex [cytoplasm] | several | - | - | -
r_2132_2_complex_formation | YPL134C_folding [mitochondrion] -> r_2132_2_complex [cytoplasm] | several | - | - | -
r_2142_complex_formation | YKL192C_folding [mitochondrion] + YER061C_folding [mitochondrion] -> r_2142_complex [cytoplasm] | several | - | - | -
r_2143_complex_formation | YKL192C_folding [mitochondrion] + YER061C_folding [mitochondrion] -> r_2143_complex [cytoplasm] | several | - | - | -
r_2144_complex_formation | YKL192C_folding [mitochondrion] + YER061C_folding [mitochondrion] -> r_2144_complex [cytoplasm] | several | - | - | -
r_2145_complex_formation | 2 YKL055C_folding [mitochondrion] -> r_2145_complex [cytoplasm] | several | - | - | -
r_2146_complex_formation | 2 YKL055C_folding [mitochondrion] -> r_2146_complex [cytoplasm] | several | - | - | -
r_2147_complex_formation | 2 YKL055C_folding [mitochondrion] -> r_2147_complex [cytoplasm] | several | - | - | -
r_2148_fwd_complex_formation | YHR067W_folding [mitochondrion] -> r_2148_fwd_complex [cytoplasm] | several | - | - | -
r_2148_rvs_complex_formation | YHR067W_folding [mitochondrion] -> r_2148_rvs_complex [cytoplasm] | several | - | - | -
r_2149_fwd_complex_formation | YHR067W_folding [mitochondrion] -> r_2149_fwd_complex [cytoplasm] | several | - | - | -
r_2149_rvs_complex_formation | YHR067W_folding [mitochondrion] -> r_2149_rvs_complex [cytoplasm] | several | - | - | -
r_2150_fwd_complex_formation | YHR067W_folding [mitochondrion] -> r_2150_fwd_complex [cytoplasm] | several | - | - | -
r_2150_rvs_complex_formation | YHR067W_folding [mitochondrion] -> r_2150_rvs_complex [cytoplasm] | several | - | - | -
r_2151_complex_formation | YBR026C_folding [mitochondrion] -> r_2151_complex [cytoplasm] | several | - | - | -
r_2152_complex_formation | YBR026C_folding [mitochondrion] -> r_2152_complex [cytoplasm] | several | - | - | -
r_2153_complex_formation | YBR026C_folding [mitochondrion] -> r_2153_complex [cytoplasm] | several | - | - | -
r_2154_complex_formation | YJL196C_folding [endoplasmic reticulum] -> r_2154_complex [cytoplasm] | several | - | - | -
r_2155_complex_formation | YJL196C_folding [endoplasmic reticulum] -> r_2155_complex [cytoplasm] | several | - | - | -
r_2156_complex_formation | YCR034W_folding [endoplasmic reticulum] -> r_2156_complex [cytoplasm] | several | - | - | -
r_2157_1_complex_formation | YCR034W_folding [endoplasmic reticulum] -> r_2157_1_complex [cytoplasm] | several | - | - | -
r_2157_2_complex_formation | YLR372W_folding [endoplasmic reticulum] -> r_2157_2_complex [cytoplasm] | several | - | - | -
r_2158_1_complex_formation | YCR034W_folding [endoplasmic reticulum] -> r_2158_1_complex [cytoplasm] | several | - | - | -
r_2158_2_complex_formation | YLR372W_folding [endoplasmic reticulum] -> r_2158_2_complex [cytoplasm] | several | - | - | -
r_2159_1_complex_formation | YCR034W_folding [endoplasmic reticulum] -> r_2159_1_complex [cytoplasm] | several | - | - | -
r_2159_2_complex_formation | YLR372W_folding [endoplasmic reticulum] -> r_2159_2_complex [cytoplasm] | several | - | - | -
r_2160_complex_formation | YLR372W_folding [endoplasmic reticulum] -> r_2160_complex [cytoplasm] | several | - | - | -
r_2232_complex_formation | 4 YJR019C_folding [mitochondrion] -> r_2232_complex [cytoplasm] | several | - | - | -
r_2233_complex_formation | 4 YJR019C_folding [mitochondrion] -> r_2233_complex [cytoplasm] | several | - | - | -
r_2234_complex_formation | 4 YJR019C_folding [mitochondrion] -> r_2234_complex [cytoplasm] | several | - | - | -
r_2235_complex_formation | 4 YJR019C_folding [mitochondrion] -> r_2235_complex [cytoplasm] | several | - | - | -
r_2236_complex_formation | YGL205W_folding [peroxisome] -> r_2236_complex [cytoplasm] | several | - | - | -
r_2237_complex_formation | YGL205W_folding [peroxisome] -> r_2237_complex [cytoplasm] | several | - | - | -
r_2238_complex_formation | YGL205W_folding [peroxisome] -> r_2238_complex [cytoplasm] | several | - | - | -
r_2239_complex_formation | YGL205W_folding [peroxisome] -> r_2239_complex [cytoplasm] | several | - | - | -
r_2240_complex_formation | YGL205W_folding [peroxisome] -> r_2240_complex [cytoplasm] | several | - | - | -
r_2241_complex_formation | YGL205W_folding [peroxisome] -> r_2241_complex [cytoplasm] | several | - | - | -
r_2242_complex_formation | YGL205W_folding [peroxisome] -> r_2242_complex [cytoplasm] | several | - | - | -
r_2243_complex_formation | YGL205W_folding [peroxisome] -> r_2243_complex [cytoplasm] | several | - | - | -
r_2244_complex_formation | YGL205W_folding [peroxisome] -> r_2244_complex [cytoplasm] | several | - | - | -
r_2245_complex_formation | YGL205W_folding [peroxisome] -> r_2245_complex [cytoplasm] | several | - | - | -
r_2246_complex_formation | YGL205W_folding [peroxisome] -> r_2246_complex [cytoplasm] | several | - | - | -
r_2247_complex_formation | YGL205W_folding [peroxisome] -> r_2247_complex [cytoplasm] | several | - | - | -
r_2248_complex_formation | YKR009C_folding [peroxisome] -> r_2248_complex [cytoplasm] | several | - | - | -
r_2249_complex_formation | YKR009C_folding [peroxisome] -> r_2249_complex [cytoplasm] | several | - | - | -
r_2250_complex_formation | YKR009C_folding [peroxisome] -> r_2250_complex [cytoplasm] | several | - | - | -
r_2251_complex_formation | YKR009C_folding [peroxisome] -> r_2251_complex [cytoplasm] | several | - | - | -
r_2252_complex_formation | YKR009C_folding [peroxisome] -> r_2252_complex [cytoplasm] | several | - | - | -
r_2253_complex_formation | YKR009C_folding [peroxisome] -> r_2253_complex [cytoplasm] | several | - | - | -
r_2254_complex_formation | YKR009C_folding [peroxisome] -> r_2254_complex [cytoplasm] | several | - | - | -
r_2255_complex_formation | YKR009C_folding [peroxisome] -> r_2255_complex [cytoplasm] | several | - | - | -
r_2256_complex_formation | YKR009C_folding [peroxisome] -> r_2256_complex [cytoplasm] | several | - | - | -
r_2257_complex_formation | YKR009C_folding [peroxisome] -> r_2257_complex [cytoplasm] | several | - | - | -
r_2258_complex_formation | YKR009C_folding [peroxisome] -> r_2258_complex [cytoplasm] | several | - | - | -
r_2259_complex_formation | YKR009C_folding [peroxisome] -> r_2259_complex [cytoplasm] | several | - | - | -
r_2260_complex_formation | YKR009C_folding [peroxisome] -> r_2260_complex [cytoplasm] | several | - | - | -
r_2261_complex_formation | YKR009C_folding [peroxisome] -> r_2261_complex [cytoplasm] | several | - | - | -
r_2262_complex_formation | YKR009C_folding [peroxisome] -> r_2262_complex [cytoplasm] | several | - | - | -
r_2263_complex_formation | YKR009C_folding [peroxisome] -> r_2263_complex [cytoplasm] | several | - | - | -
r_2264_complex_formation | YKR009C_folding [peroxisome] -> r_2264_complex [cytoplasm] | several | - | - | -
r_2265_complex_formation | YKR009C_folding [peroxisome] -> r_2265_complex [cytoplasm] | several | - | - | -
r_2266_complex_formation | YKR009C_folding [peroxisome] -> r_2266_complex [cytoplasm] | several | - | - | -
r_2267_complex_formation | YKR009C_folding [peroxisome] -> r_2267_complex [cytoplasm] | several | - | - | -
r_2268_complex_formation | YKR009C_folding [peroxisome] -> r_2268_complex [cytoplasm] | several | - | - | -
r_2269_complex_formation | YKR009C_folding [peroxisome] -> r_2269_complex [cytoplasm] | several | - | - | -
r_2270_complex_formation | YKR009C_folding [peroxisome] -> r_2270_complex [cytoplasm] | several | - | - | -
r_2271_complex_formation | YKR009C_folding [peroxisome] -> r_2271_complex [cytoplasm] | several | - | - | -
r_2272_complex_formation | YKR009C_folding [peroxisome] -> r_2272_complex [cytoplasm] | several | - | - | -
r_2273_complex_formation | YKR009C_folding [peroxisome] -> r_2273_complex [cytoplasm] | several | - | - | -
r_2274_complex_formation | YKR009C_folding [peroxisome] -> r_2274_complex [cytoplasm] | several | - | - | -
r_2275_complex_formation | YKR009C_folding [peroxisome] -> r_2275_complex [cytoplasm] | several | - | - | -